Benzoate degradation in Escherichia coli KTE120
Subsystem of AGORA2 Escherichia coli KTE120, a genome-scale metabolic model of Escherichia coli KTE120, version 2.01. It holds 3 reactions and 2 genes.

1. 3-oxoadipyl-CoA thiolase (3OXCOAT), EC 2.3.1.174
   CoA + 3-Oxoadipyl-CoA → Acetyl-CoA + Succinyl-CoA  (cytosol)

2. 1,2-dihydrodihydroxybenzoate dehydrogenase (BZDIOLDH), EC 1.3.1.25
   cis-1,2-dihydroxycyclohexa-3,5-diene-1-carboxylate + NAD+ → Catechol + CO2 + H+ + NADH  (cytosol)
   Genes: WP_000347651.1

3. benzoylformate carboxy-lyase (BZLFCL)
   Benzoylformate + H+ ⇌ Benzaldehyde + CO2  (cytosol)
   Genes: WII_RS04735

Genes: WP_000347651.1, WII_RS04735